One subsystem of ecYeastGEM_Std (SysBioChalmers/workshops), a genome-scale metabolic model of Saccharomyces cerevisiae S288C: 34 reactions and 4 genes.

reaction | equation | compartment | EC | gene rule | PMID
choline phosphate cytididyltransferase (No1) | choline phosphate + CTP + H+ + 8.3417e-06 prot_P13259 -> CDP-choline + diphosphate | cytoplasm | - | PCT1 [YGR202C] | -
phosphoethanolamine cytidyltransferase (No1) | CTP + H+ + O-phosphoethanolamine + 0.00024155 prot_P33412 -> CDP-ethanolamine + diphosphate | cytoplasm | - | ECT1 [YGR007W] | -
ethanolaminephosphotransferase (1-16:0, 2-16:1), ER membrane (No1) | diglyceride (1-16:0, 2-16:1) [endoplasmic reticulum membrane] + CDP-ethanolamine [endoplasmic reticulum membrane] + 0.0046975 prot_P22140 [cytoplasm] -> H+ [endoplasmic reticulum membrane] + CMP [endoplasmic reticulum membrane] + phosphatidylethanolamine (1-16:0, 2-16:1) [endoplasmic reticulum membrane] | several | - | EPT1 [YHR123W] | -
ethanolaminephosphotransferase (1-16:1, 2-16:1), ER membrane (No1) | diglyceride (1-16:1, 2-16:1) [endoplasmic reticulum membrane] + CDP-ethanolamine [endoplasmic reticulum membrane] + 0.0046975 prot_P22140 [cytoplasm] -> H+ [endoplasmic reticulum membrane] + CMP [endoplasmic reticulum membrane] + phosphatidylethanolamine (1-16:1, 2-16:1) [endoplasmic reticulum membrane] | several | - | EPT1 [YHR123W] | -
ethanolaminephosphotransferase (1-18:0, 2-16:1), ER membrane (No1) | diglyceride (1-18:0, 2-16:1) [endoplasmic reticulum membrane] + CDP-ethanolamine [endoplasmic reticulum membrane] + 0.0046975 prot_P22140 [cytoplasm] -> H+ [endoplasmic reticulum membrane] + CMP [endoplasmic reticulum membrane] + phosphatidylethanolamine (1-18:0, 2-16:1) [endoplasmic reticulum membrane] | several | - | EPT1 [YHR123W] | -
ethanolaminephosphotransferase (1-18:1, 2-16:1), ER membrane (No1) | diglyceride (1-18:1, 2-16:1) [endoplasmic reticulum membrane] + CDP-ethanolamine [endoplasmic reticulum membrane] + 0.0046975 prot_P22140 [cytoplasm] -> H+ [endoplasmic reticulum membrane] + CMP [endoplasmic reticulum membrane] + phosphatidylethanolamine (1-18:1, 2-16:1) [endoplasmic reticulum membrane] | several | - | EPT1 [YHR123W] | -
ethanolaminephosphotransferase (1-16:0, 2-18:1), ER membrane (No1) | diglyceride (1-16:0, 2-18:1) [endoplasmic reticulum membrane] + CDP-ethanolamine [endoplasmic reticulum membrane] + 0.0046975 prot_P22140 [cytoplasm] -> H+ [endoplasmic reticulum membrane] + CMP [endoplasmic reticulum membrane] + phosphatidylethanolamine (1-16:0, 2-18:1) [endoplasmic reticulum membrane] | several | - | EPT1 [YHR123W] | -
ethanolaminephosphotransferase (1-16:1, 2-18:1), ER membrane (No1) | diglyceride (1-16:1, 2-18:1) [endoplasmic reticulum membrane] + CDP-ethanolamine [endoplasmic reticulum membrane] + 0.0046975 prot_P22140 [cytoplasm] -> H+ [endoplasmic reticulum membrane] + CMP [endoplasmic reticulum membrane] + phosphatidylethanolamine (1-16:1, 2-18:1) [endoplasmic reticulum membrane] | several | - | EPT1 [YHR123W] | -
ethanolaminephosphotransferase (1-18:0, 2-18:1), ER membrane (No1) | diglyceride (1-18:0, 2-18:1) [endoplasmic reticulum membrane] + CDP-ethanolamine [endoplasmic reticulum membrane] + 0.0046975 prot_P22140 [cytoplasm] -> H+ [endoplasmic reticulum membrane] + CMP [endoplasmic reticulum membrane] + phosphatidylethanolamine (1-18:0, 2-18:1) [endoplasmic reticulum membrane] | several | - | EPT1 [YHR123W] | -
ethanolaminephosphotransferase (1-18:1, 2-18:1), ER membrane (No1) | diglyceride (1-18:1, 2-18:1) [endoplasmic reticulum membrane] + CDP-ethanolamine [endoplasmic reticulum membrane] + 0.0046975 prot_P22140 [cytoplasm] -> H+ [endoplasmic reticulum membrane] + CMP [endoplasmic reticulum membrane] + phosphatidylethanolamine (1-18:1, 2-18:1) [endoplasmic reticulum membrane] | several | - | EPT1 [YHR123W] | -
cholinephosphotransferase (1-16:0, 2-16:1), ER membrane (arm) | diglyceride (1-16:0, 2-16:1) + CDP-choline -> pmet_r_2528 | endoplasmic reticulum membrane | - | EPT1 [YHR123W] or CPT1 [YNL130C] | -
cholinephosphotransferase (1-16:0, 2-16:1), ER membrane (No1) | 0.0046975 prot_P22140 [cytoplasm] + pmet_r_2528 [endoplasmic reticulum membrane] -> H+ [endoplasmic reticulum membrane] + CMP [endoplasmic reticulum membrane] + phosphatidylcholine (1-16:0, 2-16:1) [endoplasmic reticulum membrane] | several | - | EPT1 [YHR123W] | -
cholinephosphotransferase (1-16:0, 2-16:1), ER membrane (No2) | pmet_r_2528 [endoplasmic reticulum membrane] + 0.99562 prot_P17898 [cytoplasm] -> H+ [endoplasmic reticulum membrane] + CMP [endoplasmic reticulum membrane] + phosphatidylcholine (1-16:0, 2-16:1) [endoplasmic reticulum membrane] | several | - | CPT1 [YNL130C] | -
cholinephosphotransferase (1-16:1, 2-16:1), ER membrane (arm) | diglyceride (1-16:1, 2-16:1) + CDP-choline -> pmet_r_2529 | endoplasmic reticulum membrane | - | EPT1 [YHR123W] or CPT1 [YNL130C] | -
cholinephosphotransferase (1-16:1, 2-16:1), ER membrane (No1) | 0.0046975 prot_P22140 [cytoplasm] + pmet_r_2529 [endoplasmic reticulum membrane] -> H+ [endoplasmic reticulum membrane] + CMP [endoplasmic reticulum membrane] + phosphatidylcholine (1-16:1, 2-16:1) [endoplasmic reticulum membrane] | several | - | EPT1 [YHR123W] | -
cholinephosphotransferase (1-16:1, 2-16:1), ER membrane (No2) | 0.99562 prot_P17898 [cytoplasm] + pmet_r_2529 [endoplasmic reticulum membrane] -> H+ [endoplasmic reticulum membrane] + CMP [endoplasmic reticulum membrane] + phosphatidylcholine (1-16:1, 2-16:1) [endoplasmic reticulum membrane] | several | - | CPT1 [YNL130C] | -
cholinephosphotransferase (1-18:0, 2-16:1), ER membrane (arm) | diglyceride (1-18:0, 2-16:1) + CDP-choline -> pmet_r_2530 | endoplasmic reticulum membrane | - | EPT1 [YHR123W] or CPT1 [YNL130C] | -
cholinephosphotransferase (1-18:0, 2-16:1), ER membrane (No1) | 0.0046975 prot_P22140 [cytoplasm] + pmet_r_2530 [endoplasmic reticulum membrane] -> H+ [endoplasmic reticulum membrane] + CMP [endoplasmic reticulum membrane] + phosphatidylcholine (1-18:0, 2-16:1) [endoplasmic reticulum membrane] | several | - | EPT1 [YHR123W] | -
cholinephosphotransferase (1-18:0, 2-16:1), ER membrane (No2) | 0.99562 prot_P17898 [cytoplasm] + pmet_r_2530 [endoplasmic reticulum membrane] -> H+ [endoplasmic reticulum membrane] + CMP [endoplasmic reticulum membrane] + phosphatidylcholine (1-18:0, 2-16:1) [endoplasmic reticulum membrane] | several | - | CPT1 [YNL130C] | -
cholinephosphotransferase (1-18:1, 2-16:1), ER membrane (arm) | diglyceride (1-18:1, 2-16:1) + CDP-choline -> pmet_r_2531 | endoplasmic reticulum membrane | - | EPT1 [YHR123W] or CPT1 [YNL130C] | -
cholinephosphotransferase (1-18:1, 2-16:1), ER membrane (No1) | 0.0046975 prot_P22140 [cytoplasm] + pmet_r_2531 [endoplasmic reticulum membrane] -> H+ [endoplasmic reticulum membrane] + CMP [endoplasmic reticulum membrane] + phosphatidylcholine (1-18:1, 2-16:1) [endoplasmic reticulum membrane] | several | - | EPT1 [YHR123W] | -
cholinephosphotransferase (1-18:1, 2-16:1), ER membrane (No2) | 0.99562 prot_P17898 [cytoplasm] + pmet_r_2531 [endoplasmic reticulum membrane] -> H+ [endoplasmic reticulum membrane] + CMP [endoplasmic reticulum membrane] + phosphatidylcholine (1-18:1, 2-16:1) [endoplasmic reticulum membrane] | several | - | CPT1 [YNL130C] | -
cholinephosphotransferase (1-16:0, 2-18:1), ER membrane (arm) | diglyceride (1-16:0, 2-18:1) + CDP-choline -> pmet_r_2532 | endoplasmic reticulum membrane | - | EPT1 [YHR123W] or CPT1 [YNL130C] | -
cholinephosphotransferase (1-16:0, 2-18:1), ER membrane (No1) | 0.0046975 prot_P22140 [cytoplasm] + pmet_r_2532 [endoplasmic reticulum membrane] -> H+ [endoplasmic reticulum membrane] + CMP [endoplasmic reticulum membrane] + phosphatidylcholine (1-16:0, 2-18:1) [endoplasmic reticulum membrane] | several | - | EPT1 [YHR123W] | -
cholinephosphotransferase (1-16:0, 2-18:1), ER membrane (No2) | 0.99562 prot_P17898 [cytoplasm] + pmet_r_2532 [endoplasmic reticulum membrane] -> H+ [endoplasmic reticulum membrane] + CMP [endoplasmic reticulum membrane] + phosphatidylcholine (1-16:0, 2-18:1) [endoplasmic reticulum membrane] | several | - | CPT1 [YNL130C] | -
cholinephosphotransferase (1-16:1, 2-18:1), ER membrane (arm) | diglyceride (1-16:1, 2-18:1) + CDP-choline -> pmet_r_2533 | endoplasmic reticulum membrane | - | EPT1 [YHR123W] or CPT1 [YNL130C] | -
cholinephosphotransferase (1-16:1, 2-18:1), ER membrane (No1) | 0.0046975 prot_P22140 [cytoplasm] + pmet_r_2533 [endoplasmic reticulum membrane] -> H+ [endoplasmic reticulum membrane] + CMP [endoplasmic reticulum membrane] + phosphatidylcholine (1-16:1, 2-18:1) [endoplasmic reticulum membrane] | several | - | EPT1 [YHR123W] | -
cholinephosphotransferase (1-16:1, 2-18:1), ER membrane (No2) | 0.99562 prot_P17898 [cytoplasm] + pmet_r_2533 [endoplasmic reticulum membrane] -> H+ [endoplasmic reticulum membrane] + CMP [endoplasmic reticulum membrane] + phosphatidylcholine (1-16:1, 2-18:1) [endoplasmic reticulum membrane] | several | - | CPT1 [YNL130C] | -
cholinephosphotransferase (1-18:0, 2-18:1), ER membrane (arm) | diglyceride (1-18:0, 2-18:1) + CDP-choline -> pmet_r_2534 | endoplasmic reticulum membrane | - | EPT1 [YHR123W] or CPT1 [YNL130C] | -
cholinephosphotransferase (1-18:0, 2-18:1), ER membrane (No1) | 0.0046975 prot_P22140 [cytoplasm] + pmet_r_2534 [endoplasmic reticulum membrane] -> H+ [endoplasmic reticulum membrane] + CMP [endoplasmic reticulum membrane] + phosphatidylcholine (1-18:0, 2-18:1) [endoplasmic reticulum membrane] | several | - | EPT1 [YHR123W] | -
cholinephosphotransferase (1-18:0, 2-18:1), ER membrane (No2) | 0.99562 prot_P17898 [cytoplasm] + pmet_r_2534 [endoplasmic reticulum membrane] -> H+ [endoplasmic reticulum membrane] + CMP [endoplasmic reticulum membrane] + phosphatidylcholine (1-18:0, 2-18:1) [endoplasmic reticulum membrane] | several | - | CPT1 [YNL130C] | -
cholinephosphotransferase (1-18:1, 2-18:1), ER membrane (arm) | diglyceride (1-18:1, 2-18:1) + CDP-choline -> pmet_r_2535 | endoplasmic reticulum membrane | - | EPT1 [YHR123W] or CPT1 [YNL130C] | -
cholinephosphotransferase (1-18:1, 2-18:1), ER membrane (No1) | 0.0046975 prot_P22140 [cytoplasm] + pmet_r_2535 [endoplasmic reticulum membrane] -> H+ [endoplasmic reticulum membrane] + CMP [endoplasmic reticulum membrane] + phosphatidylcholine (1-18:1, 2-18:1) [endoplasmic reticulum membrane] | several | - | EPT1 [YHR123W] | -
cholinephosphotransferase (1-18:1, 2-18:1), ER membrane (No2) | 0.99562 prot_P17898 [cytoplasm] + pmet_r_2535 [endoplasmic reticulum membrane] -> H+ [endoplasmic reticulum membrane] + CMP [endoplasmic reticulum membrane] + phosphatidylcholine (1-18:1, 2-18:1) [endoplasmic reticulum membrane] | several | - | CPT1 [YNL130C] | -

Subsystem: Phosphonate and phosphinate metabolism